AGORA2 Staphylococcus aureus A6300: Pyruvate metabolism
Organism: Staphylococcus aureus A6300
22 reactions and 26 genes.

reaction | equation | compartment | EC | gene rule | PMID
AACGLYDH: aldehyde dehydrogenase (aminoacetaldehyde, nad[c]) | Aminoacetaldehyde + H2O + NAD+ ⇌ Glycine + 2 H+ + NADH | cytosol | 1.2.1.3 | SAIG_RS06840 or SAIG_RS08335 | -
ACTD: acetoin dehydrogenase | (R)-Acetoin + NAD+ → Diacetyl + H+ + NADH | cytosol | 1.1.1.5 | SAIG_RS05855 | -
AKGS: 2-Oxogluterate synthase | CO2 + NADH + Succinyl-CoA → 2-Oxoglutarate + CoA + NAD+ | cytosol | 1.2.4.2, 1.8.1.4, 2.3.1.61 | SAIG_RS16975 or SAIG_RS16980 | -
ALCD19: alcohol dehydrogenase (glycerol) | D-Glyceraldehyde + H+ + NADH ⇌ Glycerol + NAD+ | cytosol | 1.1.1.1 | SAIG_RS11430 or SAIG_RS14970 | -
DHAPT: Dihydroxyacetone phosphotransferase | glycerone + Phosphoenolpyruvate → Dihydroxyacetone phosphate + Pyruvate | cytosol | 2.7.1.121 | SAIG_RS09470 or SAIG_RS09470 or SAIG_RS09475 or SAIG_RS09480 | -
LDH_D: D-Lactate Dehydrogenase | D-lactate + NAD+ ⇌ H+ + NADH + Pyruvate | cytosol | 1.1.1.28 | SAIG_RS07625 or SAIG_RS07445 | -
PFL: pyruvate formate lyase | CoA + Pyruvate → Acetyl-CoA + Formate | cytosol | 2.3.1.54 | SAIG_RS15350 or SAIG_RS15355 | -
ACALD: acetaldehyde dehydrogenase (acetylating) | Acetaldehyde + CoA + NAD+ ⇌ Acetyl-CoA + H+ + NADH | cytosol | 1.2.1.10 | SAIG_RS14970 | -
ACCOACL: Acetyl-CoA:carbon-dioxide ligase (ADP-forming) | Acetyl-CoA + Carboxybiotin-carboxyl-carrier protein → Holocarboxylase (biotin covalent bound to Lys residue of apoC) + Malonyl-CoA | cytosol | 6.4.1.2 | SAIG_RS09695 and SAIG_RS09690 | -
PTAr: phosphotransacetylase | Acetyl-CoA + phosphate ⇌ Acetyl phosphate + CoA | cytosol | 2.3.1.8 | SAIG_RS11515 | -
ACKr: acetate kinase | Acetate + ATP ⇌ Acetyl phosphate + ADP | cytosol | 2.7.2.1 | SAIG_RS09745 | -
ACYP_2: acylphosphatase (2) | Acetyl phosphate + H2O → Acetate + H+ + phosphate | cytosol | 3.6.1.7 | SAIG_RS17020 | -
POX: pyruvate oxidase | H2O + Pyruvate + Ubiquinone-8 → Acetate + CO2 + Ubiquinol-8 | cytosol | 1.2.2.2 | SAIG_RS07550 or SAIG_RS07550 | -
PYRDC: pyruvate decarboxylase | H+ + Pyruvate → Acetaldehyde + CO2 | cytosol | 4.1.1.1 | SAIG_RS15165 | -
GLYOX: Hydroxyacylglutathione Hydrolase | H2O + (R)-S-lactoylglutathionate(1-) → Reduced glutathione + H+ + D-lactate | cytosol | 3.1.2.6 | SAIG_RS13920 | -
D_LACD: D-Lactate dehydrogenase irreversible | 2 Ferricytochrome c + D-lactate → 2 Ferrocytochrome C + 2 H+ + Pyruvate | cytosol | 1.1.2.4, 1.1.2.5 | SAIG_RS07625 or SAIG_RS07445 | -
LDH_D2: D-lactate dehydrogenase | D-lactate + Ubiquinone-8 → Pyruvate + Ubiquinol-8 | cytosol | 1.1.2.4 | SAIG_RS07445 or SAIG_RS07625 | -
LCADi: Lactaldehyde Dehydrogenase | H2O + (S)-lactaldehyde + NAD+ → 2 H+ + L-lactate + NADH | cytosol | 1.2.1.22 | SAIG_RS15065 | -
L_LACD: L-Lactate dehydrogenase, irreversible | 2 Ferricytochrome c + L-lactate → 2 Ferrocytochrome C + 2 H+ + Pyruvate | cytosol | - | SAIG_RS15425 or SAIG_RS07245 | -
L_LACD2: L-Lactate dehydrogenase (ubiquinone) | L-lactate + Ubiquinone-8 → Pyruvate + Ubiquinol-8 | cytosol | 1.1.2.3 | SAIG_RS15425 or SAIG_RS07245 | -
L_LACD3: L-Lactate dehydrogenase (menaquinone) | L-lactate + Menaquinone 8 → Menaquinol 8 + Pyruvate | cytosol | 1.1.2.3 | SAIG_RS07245 or SAIG_RS15425 | -
ME2: Malic Enzyme (NADP) | L-malate + NADP+ → CO2 + NADPH + Pyruvate | cytosol | 1.1.1.40 | SAIG_RS09700 | -

Genes: SAIG_RS06840, SAIG_RS08335, SAIG_RS14970, SAIG_RS09695, SAIG_RS09690, SAIG_RS09745, SAIG_RS05855, SAIG_RS17020, SAIG_RS16975, SAIG_RS16980, SAIG_RS11430, SAIG_RS09470, SAIG_RS09475, SAIG_RS09480, SAIG_RS07625, SAIG_RS07445, SAIG_RS13920, SAIG_RS15065, SAIG_RS15425, SAIG_RS07245, SAIG_RS09700, SAIG_RS15350, SAIG_RS15355, SAIG_RS07550, SAIG_RS11515, SAIG_RS15165